Pathway: Metabolic pathways - Manihot esculenta (cassava) (part 4 of 14)
KEGG pathway mesc01100
Organism: Manihot esculenta (cassava) (Eukaryotes > Plants > Eudicots > Spurge family)
The steps and any description are KEGG's general ones. This genome's genes are matched to them by orthology.

## C5 isoprenoid biosynthesis, non-mevalonate pathway (module M00096, complete in this genome)
8) Isopentenyl diphosphate <=> Dimethylallyl diphosphate (R01123, EC 5.3.3.2). Catalysed by isopentenyl-diphosphate Delta-isomerase: 110628590, 110630268.

## Lysine biosynthesis, DAP aminotransferase pathway, aspartate => lysine (module M00527, complete in this genome)
1) L-Aspartate <=> 4-Phospho-L-aspartate. ATP + L-Aspartate <=> ADP + 4-Phospho-L-aspartate (R00480, EC 2.7.2.4). Catalysed by aspartate kinase: 110626838; bifunctional aspartokinase / homoserine dehydrogenase 1: 110606612, 110606744, 110628249.
2) 4-Phospho-L-aspartate <=> L-Aspartate 4-semialdehyde. L-Aspartate 4-semialdehyde + Orthophosphate + NADP+ <=> 4-Phospho-L-aspartate + NADPH + H+ (R02291, EC 1.2.1.11). Catalysed by aspartate-semialdehyde dehydrogenase: 110600765.
3) L-Aspartate 4-semialdehyde <=> (2S,4S)-4-Hydroxy-2,3,4,5-tetrahydrodipicolinate. L-Aspartate 4-semialdehyde + Pyruvate <=> (2S,4S)-4-Hydroxy-2,3,4,5-tetrahydrodipicolinate + H2O (R10147, EC 4.3.3.7). Catalysed by 4-hydroxy-tetrahydrodipicolinate synthase: 110608508, 110609135.
4) (2S,4S)-4-Hydroxy-2,3,4,5-tetrahydrodipicolinate <=> 2,3,4,5-Tetrahydrodipicolinate. 2,3,4,5-Tetrahydrodipicolinate + NAD+ + H2O <=> (2S,4S)-4-Hydroxy-2,3,4,5-tetrahydrodipicolinate + NADH + H+ (R04198, EC 1.17.1.8). Catalysed by 4-hydroxy-tetrahydrodipicolinate reductase: 110614482. Alternatively: 2,3,4,5-Tetrahydrodipicolinate + NADP+ + H2O <=> (2S,4S)-4-Hydroxy-2,3,4,5-tetrahydrodipicolinate + NADPH + H+ (R04199, EC 1.17.1.8). Catalysed by 4-hydroxy-tetrahydrodipicolinate reductase: 110614482.
5) 2,3,4,5-Tetrahydrodipicolinate <=> LL-2,6-Diaminoheptanedioate. LL-2,6-Diaminoheptanedioate + 2-Oxoglutarate <=> 2,3,4,5-Tetrahydrodipicolinate + L-Glutamate + H2O (R07613, EC 2.6.1.83). Catalysed by LL-diaminopimelate aminotransferase: 110606972, 110619555, 110624783, 110631013.
6) LL-2,6-Diaminoheptanedioate <=> meso-2,6-Diaminoheptanedioate (R02735, EC 5.1.1.7). Catalysed by diaminopimelate epimerase: 110607226.
7) meso-2,6-Diaminoheptanedioate <=> L-Lysine. meso-2,6-Diaminoheptanedioate <=> L-Lysine + CO2 (R00451, EC 4.1.1.20). Catalysed by diaminopimelate decarboxylase: 110613488.

## Deoxyribonucleotide biosynthesis, ADP/GDP/CDP/UDP => dATP/dGTP/dCTP/dUTP (module M00053, complete in this genome)
1) ADP <=> dADP. dADP + Thioredoxin disulfide + H2O <=> Thioredoxin + ADP (R02017, EC 1.17.4.1). Catalysed by ribonucleoside-diphosphate reductase subunit M1: 110607134, 110628467; ribonucleoside-diphosphate reductase subunit M2: 110604508, 110610510.
2) dADP <=> dATP. ATP + dADP <=> ADP + dATP (R01137, EC 2.7.4.6). Catalysed by nucleoside-diphosphate kinase: 110605269, 110616370, 110617313, 110619185, 110630920.
3) New starting compound: GDP <=> dGDP. dGDP + Thioredoxin disulfide + H2O <=> GDP + Thioredoxin (R02019, EC 1.17.4.1). Catalysed by ribonucleoside-diphosphate reductase subunit M1: 110607134, 110628467; ribonucleoside-diphosphate reductase subunit M2: 110604508, 110610510.
4) dGDP <=> dGTP. ATP + dGDP <=> ADP + dGTP (R01857, EC 2.7.4.6). Catalysed by nucleoside-diphosphate kinase: 110605269, 110616370, 110617313, 110619185, 110630920.
5) New starting compound: CDP <=> dCDP. dCDP + Thioredoxin disulfide + H2O <=> Thioredoxin + CDP (R02024, EC 1.17.4.1). Catalysed by ribonucleoside-diphosphate reductase subunit M1: 110607134, 110628467; ribonucleoside-diphosphate reductase subunit M2: 110604508, 110610510.
6) dCDP <=> dCTP. ATP + dCDP <=> ADP + dCTP (R02326, EC 2.7.4.6). Catalysed by nucleoside-diphosphate kinase: 110605269, 110616370, 110617313, 110619185, 110630920.
7) New starting compound: UDP <=> dUDP. dUDP + Thioredoxin disulfide + H2O <=> Thioredoxin + UDP (R02018, EC 1.17.4.1). Catalysed by ribonucleoside-diphosphate reductase subunit M1: 110607134, 110628467; ribonucleoside-diphosphate reductase subunit M2: 110604508, 110610510.
8) dUDP <=> dUTP. ATP + dUDP <=> ADP + dUTP (R02331, EC 2.7.4.6). Catalysed by nucleoside-diphosphate kinase: 110605269, 110616370, 110617313, 110619185, 110630920.

## Ascorbate biosynthesis, plants, fructose-6P => ascorbate (module M00114, complete in this genome)
1) D-Fructose 6-phosphate <=> D-Mannose 6-phosphate. D-Mannose 6-phosphate <=> D-Fructose 6-phosphate (R00772, EC 5.3.1.8). Catalysed by mannose-6-phosphate isomerase: 110609069, 110618621.
2) D-Mannose 6-phosphate <=> D-Mannose 1-phosphate (R01818, EC 5.4.2.8). Catalysed by phosphomannomutase: 110614556, 110619427.
3) D-Mannose 1-phosphate <=> GDP-mannose. GTP + D-Mannose 1-phosphate <=> Diphosphate + GDP-mannose (R00885, EC 2.7.7.13). Catalysed by mannose-1-phosphate guanylyltransferase: 110602065, 110618320, 110619478, 110624923, 110631414.
4) GDP-mannose <=> GDP-L-galactose (R00889, EC 5.1.3.18). Catalysed by GDP-D-mannose 3', 5'-epimerase: 110621205, 110623092.
5) GDP-L-galactose <=> beta-L-Galactose 1-phosphate. GDP-L-galactose + D-Mannose 1-phosphate <=> beta-L-Galactose 1-phosphate + GDP-mannose (R07678, EC 2.7.7.69). Catalysed by GDP-L-galactose phosphorylase: 110600048, 110601781, 110611232, 110623713.
6) beta-L-Galactose 1-phosphate <=> L-Galactose. beta-L-Galactose 1-phosphate + H2O <=> L-Galactose + Orthophosphate (R07674, EC 3.1.3.93). Catalysed by inositol-phosphate phosphatase / L-galactose 1-phosphate phosphatase: 110607532, 110621875; inositol-phosphate phosphatase / L-galactose 1-phosphate phosphatase / histidinol-phosphatase: 110613017.
7) L-Galactose <=> L-Galactono-1,4-lactone. L-Galactose + NAD+ <=> L-Galactono-1,4-lactone + NADH + H+ (R07675, EC 1.1.1.316). Catalysed by L-galactose dehydrogenase: 110619655.
8) L-Galactono-1,4-lactone <=> Ascorbate. L-Galactono-1,4-lactone + 2 Ferricytochrome c <=> Ascorbate + 2 Ferrocytochrome c + 2 H+ (R00640, EC 1.3.2.3). Catalysed by L-galactono-1,4-lactone dehydrogenase: 110620975.

## Gibberellin A12 biosynthesis, plants, GAPP => GA12 (module M00927, complete in this genome)
1) Geranylgeranyl diphosphate <=> ent-Copalyl diphosphate (R02068, EC 5.5.1.13). Catalysed by ent-copalyl diphosphate synthase: 110614866, 110622660.
2) ent-Copalyl diphosphate <=> ent-Kaurene. ent-Copalyl diphosphate <=> ent-Kaurene + Diphosphate (R05092, EC 4.2.3.19). Catalysed by ent-kaurene synthase: 110602995, 110603473, 110603522, 110604205, 110618412, 110619742.
3) ent-Kaurene <=> Kaur-16-en-18-ol. ent-Kaurene + [Reduced NADPH---hemoprotein reductase] + Oxygen <=> Kaur-16-en-18-ol + [Oxidized NADPH---hemoprotein reductase] + H2O (R06291, EC 1.14.14.86). Catalysed by ent-kaurene oxidase: 110614910.
4) Kaur-16-en-18-ol <=> Kaur-16-en-18-al. Kaur-16-en-18-ol + [Reduced NADPH---hemoprotein reductase] + Oxygen <=> Kaur-16-en-18-al + [Oxidized NADPH---hemoprotein reductase] + 2 H2O (R06292, EC 1.14.14.86). Catalysed by ent-kaurene oxidase: 110614910.
5) Kaur-16-en-18-al <=> Kaur-16-en-18-oic acid. Kaur-16-en-18-al + [Reduced NADPH---hemoprotein reductase] + Oxygen <=> Kaur-16-en-18-oic acid + [Oxidized NADPH---hemoprotein reductase] + H2O (R06293, EC 1.14.14.86). Catalysed by ent-kaurene oxidase: 110614910.
6) Kaur-16-en-18-oic acid <=> ent-7alpha-Hydroxykaur-16-en-19-oic acid. Kaur-16-en-18-oic acid + [Reduced NADPH---hemoprotein reductase] + Oxygen <=> ent-7alpha-Hydroxykaur-16-en-19-oic acid + [Oxidized NADPH---hemoprotein reductase] + H2O (R06294, EC 1.14.14.107). Catalysed by ent-kaurenoic acid monooxygenase: 110613188, 110613994, 110626020.
7) ent-7alpha-Hydroxykaur-16-en-19-oic acid <=> Gibberellin A12 aldehyde. ent-7alpha-Hydroxykaur-16-en-19-oic acid + [Reduced NADPH---hemoprotein reductase] + Oxygen <=> Gibberellin A12 aldehyde + [Oxidized NADPH---hemoprotein reductase] + 2 H2O (R06295, EC 1.14.14.107). Catalysed by ent-kaurenoic acid monooxygenase: 110613188, 110613994, 110626020.
8) Gibberellin A12 aldehyde <=> Gibberellin A12. Gibberellin A12 aldehyde + [Reduced NADPH---hemoprotein reductase] + Oxygen <=> Gibberellin A12 + [Oxidized NADPH---hemoprotein reductase] + H2O (R06297, EC 1.14.14.107). Catalysed by ent-kaurenoic acid monooxygenase: 110613188, 110613994, 110626020.

## Gibberellin A4/A1 biosynthesis, plants, GA12/GA53 => GA4/GA1 (module M00928, complete in this genome)
1) Gibberellin A12 <=> Gibberellin A15 open lactone. Gibberellin A12 + 2-Oxoglutarate + Oxygen <=> Gibberellin A15 open lactone + Succinate + CO2 (R06322, EC 1.14.11.12). Catalysed by gibberellin-44 dioxygenase: 110608828, 110615729, 110615963, 110618250, 110625575, 110627317, 110628277, 110628994, 110631078.
2) Gibberellin A15 open lactone <=> Gibberellin A24. Gibberellin A15 open lactone + 2-Oxoglutarate + Oxygen <=> Gibberellin A24 + Succinate + CO2 + H2O (R06323, EC 1.14.11.12). Catalysed by gibberellin-44 dioxygenase: 110608828, 110615729, 110615963, 110618250, 110625575, 110627317, 110628277, 110628994, 110631078.
3) Gibberellin A24 <=> Gibberellin A9. Gibberellin A24 <=> Gibberellin A9 + CO2 (R06326, EC 1.14.11.12). Catalysed by gibberellin-44 dioxygenase: 110608828, 110615729, 110615963, 110618250, 110625575, 110627317, 110628277, 110628994, 110631078.
4) Gibberellin A9 <=> Gibberellin A4. Gibberellin A9 + 2-Oxoglutarate + Oxygen <=> Gibberellin A4 + Succinate + CO2 (R06336, EC 1.14.11.15). Catalysed by gibberellin 3beta-dioxygenase: 110602879, 110603615, 110610404, 110614089, 110626173.
5) New starting compound: Gibberellin A53 <=> Gibberellin A44 diacid. Gibberellin A53 + 2-Oxoglutarate + Oxygen <=> Gibberellin A44 diacid + Succinate + CO2 (R05097, EC 1.14.11.12). Catalysed by gibberellin-44 dioxygenase: 110608828, 110615729, 110615963, 110618250, 110625575, 110627317, 110628277, 110628994, 110631078.
6) Gibberellin A44 diacid <=> Gibberellin A19. Gibberellin A44 diacid + 2-Oxoglutarate + Oxygen <=> Gibberellin A19 + Succinate + CO2 + H2O (R03806, EC 1.14.11.12). Catalysed by gibberellin-44 dioxygenase: 110608828, 110615729, 110615963, 110618250, 110625575, 110627317, 110628277, 110628994, 110631078.
7) Gibberellin A19 <=> Gibberellin A20. Gibberellin A19 + 2 2-Oxoglutarate + 2 Oxygen <=> Gibberellin A20 + 3 CO2 + 2 Succinate + H2O (R03807, EC 1.14.11.12). Catalysed by gibberellin-44 dioxygenase: 110608828, 110615729, 110615963, 110618250, 110625575, 110627317, 110628277, 110628994, 110631078.
8) Gibberellin A20 <=> Gibberellin A1. Gibberellin A20 + 2-Oxoglutarate + Oxygen <=> Gibberellin A1 + Succinate + CO2 (R03009, EC 1.14.11.15). Catalysed by gibberellin 3beta-dioxygenase: 110602879, 110603615, 110610404, 110614089, 110626173.

## Shikimate pathway, phosphoenolpyruvate + erythrose-4P => chorismate (module M00022, complete in this genome)
1) Phosphoenolpyruvate + D-Erythrose 4-phosphate <=> 2-Dehydro-3-deoxy-D-arabino-heptonate 7-phosphate. Phosphoenolpyruvate + D-Erythrose 4-phosphate + H2O <=> 2-Dehydro-3-deoxy-D-arabino-heptonate 7-phosphate + Orthophosphate (R01826, EC 2.5.1.54). Catalysed by 3-deoxy-7-phosphoheptulonate synthase: 110606574, 110609420, 110609708, 110629799, 110629956.
2) 2-Dehydro-3-deoxy-D-arabino-heptonate 7-phosphate <=> 3-Dehydroquinate. 2-Dehydro-3-deoxy-D-arabino-heptonate 7-phosphate <=> 3-Dehydroquinate + Orthophosphate (R03083, EC 4.2.3.4). Catalysed by 3-dehydroquinate synthase: 110609240.
3) 3-Dehydroquinate <=> 3-Dehydroshikimate. 3-Dehydroquinate <=> 3-Dehydroshikimate + H2O (R03084, EC 4.2.1.10). Catalysed by 3-dehydroquinate dehydratase / shikimate dehydrogenase: 110614361, 110622122, 110622389, 110623519, 110628316.
4) 3-Dehydroshikimate <=> Shikimate. Shikimate + NADP+ <=> 3-Dehydroshikimate + NADPH + H+ (R02413, EC 1.1.1.25). Catalysed by 3-dehydroquinate dehydratase / shikimate dehydrogenase: 110614361, 110622122, 110622389, 110623519, 110628316.
5) Shikimate <=> Shikimate 3-phosphate. ATP + Shikimate <=> ADP + Shikimate 3-phosphate (R02412, EC 2.7.1.71). Catalysed by shikimate kinase: 110609834, 110627786.
6) Shikimate 3-phosphate <=> 5-O-(1-Carboxyvinyl)-3-phosphoshikimate. Phosphoenolpyruvate + Shikimate 3-phosphate <=> Orthophosphate + 5-O-(1-Carboxyvinyl)-3-phosphoshikimate (R03460, EC 2.5.1.19). Catalysed by 3-phosphoshikimate 1-carboxyvinyltransferase: 110615242, 110616115.
7) 5-O-(1-Carboxyvinyl)-3-phosphoshikimate <=> Chorismate. 5-O-(1-Carboxyvinyl)-3-phosphoshikimate <=> Chorismate + Orthophosphate (R01714, EC 4.2.3.5). Catalysed by chorismate synthase: 110624834.

## Castasterone biosynthesis, plants, campesterol => castasterone (module M00371, complete in this genome)
1) Campesterol <=> 22alpha-Hydroxy-campesterol. Campesterol + Oxygen + [Reduced NADPH---hemoprotein reductase] <=> 22alpha-Hydroxy-campesterol + [Oxidized NADPH---hemoprotein reductase] + H2O (R07445, EC 1.14.14.178). Catalysed by steroid 22S-hydroxylase: 110603714; steroid 22S-hydroxylase: 110602755, 110605043, 110629477.
2) 22alpha-Hydroxy-campesterol <=> (22S)-22-Hydroxycampest-4-en-3-one. 22alpha-Hydroxy-campesterol + [Reduced NADPH---hemoprotein reductase] + Oxygen <=> (22S)-22-Hydroxycampest-4-en-3-one + [Oxidized NADPH---hemoprotein reductase] + 2 H2O (R07446, EC 1.14.19.79). Catalysed by 3beta,22alpha-dihydroxysteroid 3-dehydrogenase: 110619393, 110624089, 122724866.
3) (22S)-22-Hydroxycampest-4-en-3-one <=> 22alpha-Hydroxy-5alpha-campestan-3-one. (22S)-22-Hydroxycampest-4-en-3-one + NADPH + H+ <=> 22alpha-Hydroxy-5alpha-campestan-3-one + NADP+ (R07447, EC 1.3.1.22). Catalysed by steroid 5-alpha-reductase: 110620461.
4) 22alpha-Hydroxy-5alpha-campestan-3-one <=> 3-Dehydro-6-deoxoteasterone. 22alpha-Hydroxy-5alpha-campestan-3-one + [Reduced NADPH---hemoprotein reductase] + Oxygen <=> 3-Dehydro-6-deoxoteasterone + [Oxidized NADPH---hemoprotein reductase] + H2O (R07791, EC 1.14.14.147). Catalysed by 3-epi-6-deoxocathasterone 23-monooxygenase: 110608590; 3-epi-6-deoxocathasterone 23-monooxygenase: 110626427.
5) 3-Dehydro-6-deoxoteasterone <=> 6-Deoxotyphasterol. Reaction R07473. No gene is listed for this step.
6) 6-Deoxotyphasterol <=> 6-Deoxocastasterone. 6-Deoxotyphasterol + NADPH + H+ + Oxygen <=> 6-Deoxocastasterone + NADP+ + H2O (R07474, EC 1.14.-.-). Catalysed by typhasterol/6-deoxotyphasterol 2alpha-hydroxylase: 110613973, 110627020.
7) 6-Deoxocastasterone <=> 6alpha-Hydroxycastasterone. 6-Deoxocastasterone + Oxygen + [Reduced NADPH---hemoprotein reductase] <=> 6alpha-Hydroxycastasterone + H2O + [Oxidized NADPH---hemoprotein reductase] (R07450, EC 1.14.14.179). Catalysed by brassinosteroid 6-oxygenase: 110609099, 110615056, 110619853.
8) 6alpha-Hydroxycastasterone <=> Castasterone. 6alpha-Hydroxycastasterone + Oxygen + [Reduced NADPH---hemoprotein reductase] <=> Castasterone + 2 H2O + [Oxidized NADPH---hemoprotein reductase] (R07451, EC 1.14.14.179). Catalysed by brassinosteroid 6-oxygenase: 110609099, 110615056, 110619853.

## C5 isoprenoid biosynthesis, mevalonate pathway (module M00095, complete in this genome)
1) Acetyl-CoA <=> Acetoacetyl-CoA. Reaction R00238 (110620415, 110627475, 110630588, 110610626, 110628699), as in step 28 of module M00087.
2) Acetoacetyl-CoA + Acetyl-CoA <=> (S)-3-Hydroxy-3-methylglutaryl-CoA. (S)-3-Hydroxy-3-methylglutaryl-CoA + CoA <=> Acetyl-CoA + H2O + Acetoacetyl-CoA (R01978, EC 2.3.3.10). Catalysed by hydroxymethylglutaryl-CoA synthase: 110609745, 110617835.
3) (S)-3-Hydroxy-3-methylglutaryl-CoA <=> (R)-Mevalonate. (R)-Mevalonate + CoA + 2 NADP+ <=> (S)-3-Hydroxy-3-methylglutaryl-CoA + 2 NADPH + 2 H+ (R02082, EC 1.1.1.34). Catalysed by hydroxymethylglutaryl-CoA reductase (NADPH): 110602324, 110609571, 110610776, 110611890, 110615710.
4) (R)-Mevalonate <=> (R)-5-Phosphomevalonate. ATP + (R)-Mevalonate <=> ADP + (R)-5-Phosphomevalonate (R02245, EC 2.7.1.36). Catalysed by mevalonate kinase: 110620146, 110623597.
5) (R)-5-Phosphomevalonate <=> (R)-5-Diphosphomevalonate. ATP + (R)-5-Phosphomevalonate <=> ADP + (R)-5-Diphosphomevalonate (R03245, EC 2.7.4.2). Catalysed by phosphomevalonate kinase: 110620814.
6) (R)-5-Diphosphomevalonate <=> Isopentenyl diphosphate. ATP + (R)-5-Diphosphomevalonate <=> ADP + Orthophosphate + Isopentenyl diphosphate + CO2 (R01121, EC 4.1.1.33). Catalysed by diphosphomevalonate decarboxylase: 110618417, 110625089.
7) Isopentenyl diphosphate <=> Dimethylallyl diphosphate. Reaction R01123 (110628590, 110630268), as in step 8 of module M00096.

## Tryptophan biosynthesis, chorismate => tryptophan (module M00023, complete in this genome)
1) Chorismate <=> Anthranilate. Chorismate + Ammonia <=> Anthranilate + Pyruvate + H2O (R00985, EC 4.1.3.27). Catalysed by anthranilate synthase component I: 110615219, 110618576; anthranilate synthase component II: 110602488, 110605039. Alternatively: Chorismate + L-Glutamine <=> Anthranilate + Pyruvate + L-Glutamate (R00986, EC 4.1.3.27). Catalysed by anthranilate synthase component I: 110615219, 110618576; anthranilate synthase component II: 110602488, 110605039.
2) Anthranilate <=> N-(5-Phospho-D-ribosyl)anthranilate. N-(5-Phospho-D-ribosyl)anthranilate + Diphosphate <=> Anthranilate + 5-Phospho-alpha-D-ribose 1-diphosphate (R01073, EC 2.4.2.18). Catalysed by anthranilate phosphoribosyltransferase: 110617478.
3) N-(5-Phospho-D-ribosyl)anthranilate <=> 1-(2-Carboxyphenylamino)-1-deoxy-D-ribulose 5-phosphate (R03509, EC 5.3.1.24). Catalysed by phosphoribosylanthranilate isomerase: 110624942.
4) 1-(2-Carboxyphenylamino)-1-deoxy-D-ribulose 5-phosphate <=> Indoleglycerol phosphate. 1-(2-Carboxyphenylamino)-1-deoxy-D-ribulose 5-phosphate <=> Indoleglycerol phosphate + CO2 + H2O (R03508, EC 4.1.1.48). Catalysed by indole-3-glycerol phosphate synthase: 110628487.
5) Indoleglycerol phosphate <=> L-Tryptophan. L-Serine + Indoleglycerol phosphate <=> L-Tryptophan + D-Glyceraldehyde 3-phosphate + H2O (R02722, EC 4.2.1.20). Catalysed by tryptophan synthase alpha chain: 110614711, 110619508; tryptophan synthase beta chain: 110600768, 110603067, 110603068, 110611958; tryptophan synthase beta chain: 110610110.

## Ornithine biosynthesis, glutamate => ornithine (module M00028, complete in this genome)
1) L-Glutamate <=> N-Acetyl-L-glutamate. Acetyl-CoA + L-Glutamate <=> CoA + N-Acetyl-L-glutamate (R00259, EC 2.3.1.1). Catalysed by glutamate N-acetyltransferase / amino-acid N-acetyltransferase: 110622040; amino-acid N-acetyltransferase: 110628425, 110630209.
2) N-Acetyl-L-glutamate <=> N-Acetyl-L-glutamate 5-phosphate. ATP + N-Acetyl-L-glutamate <=> ADP + N-Acetyl-L-glutamate 5-phosphate (R02649, EC 2.7.2.8). Catalysed by acetylglutamate kinase: 110619758, 110624884.
3) N-Acetyl-L-glutamate 5-phosphate <=> N-Acetyl-L-glutamate 5-semialdehyde. N-Acetyl-L-glutamate 5-semialdehyde + Orthophosphate + NADP+ <=> N-Acetyl-L-glutamate 5-phosphate + NADPH + H+ (R03443, EC 1.2.1.38). Catalysed by N-acetyl-gamma-glutamyl-phosphate reductase: 110600808.
4) N-Acetyl-L-glutamate 5-semialdehyde <=> N-Acetylornithine. N-Acetylornithine + 2-Oxoglutarate <=> N-Acetyl-L-glutamate 5-semialdehyde + L-Glutamate (R02283, EC 2.6.1.11). Catalysed by acetylornithine aminotransferase: 110618231, 110626353.
5) N-Acetylornithine <=> L-Ornithine. N-Acetylornithine + H2O <=> Acetate + L-Ornithine (R00669, EC 3.5.1.14, 3.5.1.16). Catalysed by acetylornithine deacetylase: 110605279; aminoacylase: 110608766, 110610477, 110610478. Alternatively: N-Acetylornithine + L-Glutamate <=> L-Ornithine + N-Acetyl-L-glutamate (R02282, EC 2.3.1.35). Catalysed by glutamate N-acetyltransferase / amino-acid N-acetyltransferase: 110622040.

## Pyrimidine degradation, uracil => beta-alanine, thymine => 3-aminoisobutanoate (module M00046, complete in this genome)
1) Uracil <=> 5,6-Dihydrouracil. 5,6-Dihydrouracil + NADP+ <=> Uracil + NADPH + H+ (R00978, EC 1.3.1.2). Catalysed by dihydropyrimidine dehydrogenase (NADP+): 110617610.
2) 5,6-Dihydrouracil <=> 3-Ureidopropionate. 5,6-Dihydrouracil + H2O <=> 3-Ureidopropionate (R02269, EC 3.5.2.2). Catalysed by dihydropyrimidinase: 110609499.
3) 3-Ureidopropionate <=> beta-Alanine. 3-Ureidopropionate + H2O <=> beta-Alanine + CO2 + Ammonia (R00905, EC 3.5.1.6). Catalysed by beta-ureidopropionase: 110619656.
4) New starting compound: Thymine <=> (R)-5,6-Dihydrothymine. (R)-5,6-Dihydrothymine + NADP+ <=> Thymine + NADPH + H+ (R01415, EC 1.3.1.2). Catalysed by dihydropyrimidine dehydrogenase (NADP+): 110617610.
5) (R)-5,6-Dihydrothymine <=> (R)-3-Ureidoisobutyrate. (R)-5,6-Dihydrothymine + H2O <=> (R)-3-Ureidoisobutyrate (R03055, EC 3.5.2.2). Catalysed by dihydropyrimidinase: 110609499.
6) (R)-3-Ureidoisobutyrate <=> (R)-3-Amino-2-methylpropanoate. (R)-3-Ureidoisobutyrate + H2O <=> (R)-3-Amino-2-methylpropanoate + CO2 + Ammonia (R04666, EC 3.5.1.6). Catalysed by beta-ureidopropionase: 110619656.

## Glyoxylate cycle (module M00012, complete in this genome)
1) Acetyl-CoA + Oxaloacetate <=> Citrate. Reaction R00351 (110600607, 110609079, 110619403, 110625172), as in step 1 of module M00009.
2) Citrate <=> cis-Aconitate. Reaction R01325 (110609582, 110611409, 110627474, 110629776), as in step 2 of module M00009.
3) cis-Aconitate <=> Isocitrate. Reaction R01900 (110609582, 110611409, 110627474, 110629776), as in step 2 of module M00009.
4) Isocitrate <=> Glyoxylate. Isocitrate <=> Succinate + Glyoxylate (R00479, EC 4.1.3.1). Catalysed by isocitrate/methylisocitrate lyase: 110628026, 110629767.
5) Acetyl-CoA + Glyoxylate <=> (S)-Malate. (S)-Malate + CoA <=> Acetyl-CoA + H2O + Glyoxylate (R00472, EC 2.3.3.9). Catalysed by malate synthase: 110599828.
6) (S)-Malate <=> Oxaloacetate. Reaction R00342 (110601852, 110612281, 110616095, 110616328, 110629152, 110599910, 110601163, 110611797, 110618260, 110618870, 110630047), as in step 10 of module M00009.

## Threonine biosynthesis, aspartate => homoserine => threonine (module M00018, complete in this genome)
1) L-Aspartate <=> 4-Phospho-L-aspartate. Reaction R00480 (110626838, 110606612, 110606744, 110628249), as in step 1 of module M00527.
2) 4-Phospho-L-aspartate <=> L-Aspartate 4-semialdehyde. Reaction R02291 (110600765), as in step 2 of module M00527.
3) L-Aspartate 4-semialdehyde <=> L-Homoserine. L-Homoserine + NAD+ <=> L-Aspartate 4-semialdehyde + NADH + H+ (R01773, EC 1.1.1.3). Catalysed by bifunctional aspartokinase / homoserine dehydrogenase 1: 110606612, 110606744, 110628249. Alternatively: L-Homoserine + NADP+ <=> L-Aspartate 4-semialdehyde + NADPH + H+ (R01775, EC 1.1.1.3). Catalysed by bifunctional aspartokinase / homoserine dehydrogenase 1: 110606612, 110606744, 110628249.
4) L-Homoserine <=> O-Phospho-L-homoserine. ATP + L-Homoserine <=> ADP + O-Phospho-L-homoserine (R01771, EC 2.7.1.39). Catalysed by homoserine kinase: 110621944.
5) O-Phospho-L-homoserine <=> L-Threonine. O-Phospho-L-homoserine + H2O <=> L-Threonine + Orthophosphate (R01466, EC 4.2.3.1). Catalysed by threonine synthase: 110603978, 110626891.

## C4-dicarboxylic acid cycle, NAD - malic enzyme type (module M00171, complete in this genome)
1) Phosphoenolpyruvate <=> Oxaloacetate. Orthophosphate + Oxaloacetate <=> H2O + Phosphoenolpyruvate + CO2 (R00345, EC 4.1.1.31). Catalysed by phosphoenolpyruvate carboxylase: 110600619, 110601178, 110609524, 110612300, 110616611.
2) Oxaloacetate <=> L-Aspartate. L-Aspartate + 2-Oxoglutarate <=> Oxaloacetate + L-Glutamate (R00355, EC 2.6.1.1). Catalysed by aspartate aminotransferase, chloroplastic: 110604109; aspartate aminotransferase, cytoplasmic: 110611740, 110612244, 110612445; aspartate aminotransferase, mitochondrial: 110600771, 110621625.
3) L-Aspartate <=> Oxaloacetate. Reaction R00355 (110604109, 110611740, 110612244, 110612445, 110600771, 110621625), as in step 2 of module M00171.
4) Oxaloacetate <=> (S)-Malate. Reaction R00342 (110601852, 110612281, 110616095, 110616328, 110629152, 110599910, 110601163, 110611797, 110618260, 110618870, 110630047), as in step 10 of module M00009.
5) (S)-Malate <=> Pyruvate. (S)-Malate + NAD+ <=> Pyruvate + CO2 + NADH + H+ (R00214, EC 1.1.1.39). Catalysed by malate dehydrogenase (decarboxylating): 110614540, 110615698, 110615778, 110617007.
6) Pyruvate <=> L-Alanine. L-Alanine + 2-Oxoglutarate <=> Pyruvate + L-Glutamate (R00258, EC 2.6.1.2). Catalysed by alanine transaminase: 110613506, 110626442; glutamate--glyoxylate aminotransferase: 110627295, 110629550.
7) L-Alanine <=> Pyruvate. Reaction R00258 (110613506, 110626442, 110627295, 110629550), as in step 6 of module M00171.
8) Pyruvate <=> Phosphoenolpyruvate. ATP + Pyruvate + Orthophosphate <=> AMP + Phosphoenolpyruvate + Diphosphate (R00206, EC 2.7.9.1). Catalysed by pyruvate, orthophosphate dikinase: 110611898.

## Pyrimidine deoxyribonucleotide biosynthesis, UDP => dTTP (module M00938, complete in this genome)
1) UDP <=> dUDP. Reaction R02018 (110607134, 110628467, 110604508, 110610510), as in step 7 of module M00053.
2) dUDP <=> dUTP. Reaction R02331 (110605269, 110616370, 110617313, 110619185, 110630920), as in step 8 of module M00053.
3) dUTP <=> dUMP. dUTP + H2O <=> dUMP + Diphosphate (R02100, EC 3.6.1.23). Catalysed by dUTP diphosphatase: 110606808, 110614950.
4) dUMP <=> dTMP. dUMP + 5,10-Methylenetetrahydrofolate <=> Dihydrofolate + dTMP (R02101, EC 2.1.1.45). Catalysed by dihydrofolate reductase / thymidylate synthase: 110606532, 110613044, 110626513.
5) dTMP <=> dTDP. ATP + dTMP <=> ADP + dTDP (R02094, EC 2.7.4.9). Catalysed by dTMP kinase: 110630870, 110631038.
6) dTDP <=> dTTP. ATP + dTDP <=> ADP + dTTP (R02093, EC 2.7.4.6). Catalysed by nucleoside-diphosphate kinase: 110605269, 110616370, 110617313, 110619185, 110630920.

## Thiamine biosynthesis, plants, AIR (+ NAD+) => TMP/thiamine/TPP (module M00897, complete in this genome)
1) Glycine + NAD+ <=> ADP-5-ethyl-4-methylthiazole-2-carboxylate. NAD+ + Glycine + [Protein]-L-cysteine <=> ADP-5-ethyl-4-methylthiazole-2-carboxylate + Nicotinamide + [Protein]-dehydroalanine + 3 H2O (R10685, EC 2.4.2.60). Catalysed by cysteine-dependent adenosine diphosphate thiazole synthase: 110601845, 110611614.
2) ADP-5-ethyl-4-methylthiazole-2-carboxylate <=> 2-(2-Carboxy-4-methylthiazol-5-yl)ethyl phosphate. Reaction R10711. No gene is listed for this step.
3) New starting compound: Aminoimidazole ribotide <=> 4-Amino-2-methyl-5-(phosphooxymethyl)pyrimidine. Aminoimidazole ribotide + S-Adenosyl-L-methionine <=> 4-Amino-2-methyl-5-(phosphooxymethyl)pyrimidine + 5'-Deoxyadenosine + L-Methionine + Formate + CO (R03472, EC 4.1.99.17). Catalysed by phosphomethylpyrimidine synthase: 110609103, 110616265.
4) 4-Amino-2-methyl-5-(phosphooxymethyl)pyrimidine <=> 4-Amino-5-hydroxymethyl-2-methylpyrimidine diphosphate. ATP + 4-Amino-2-methyl-5-(phosphooxymethyl)pyrimidine <=> ADP + 4-Amino-5-hydroxymethyl-2-methylpyrimidine diphosphate (R04509, EC 2.7.4.7). Catalysed by hydroxymethylpyrimidine kinase / phosphomethylpyrimidine kinase / thiamine-phosphate diphosphorylase: 110625111.
5) 4-Amino-5-hydroxymethyl-2-methylpyrimidine diphosphate + 2-(2-Carboxy-4-methylthiazol-5-yl)ethyl phosphate <=> Thiamin monophosphate. 4-Amino-5-hydroxymethyl-2-methylpyrimidine diphosphate + 2-(2-Carboxy-4-methylthiazol-5-yl)ethyl phosphate <=> Thiamin monophosphate + Diphosphate + CO2 (R10712, EC 2.5.1.3). Catalysed by hydroxymethylpyrimidine kinase / phosphomethylpyrimidine kinase / thiamine-phosphate diphosphorylase: 110625111.
6) Thiamin monophosphate <=> Thiamine. Thiamin monophosphate + H2O <=> Thiamine + Orthophosphate (R02135, EC 3.1.3.100). Catalysed by ribosome biogenesis GTPase / thiamine phosphate phosphatase: 110627409, 110629930; thiamine phosphate phosphatase / amino-HMP aminohydrolase: 110620070, 110620074, 110622599, 110630194.
7) Thiamine <=> Thiamin diphosphate. ATP + Thiamine <=> AMP + Thiamin diphosphate (R00619, EC 2.7.6.2). Catalysed by thiamine pyrophosphokinase: 110612534, 110614677.

## Guanine ribonucleotide biosynthesis, IMP => GDP,GTP (module M00050, complete in this genome)
1) IMP <=> Xanthosine 5'-phosphate. IMP + NAD+ + H2O <=> Xanthosine 5'-phosphate + NADH + H+ (R01130, EC 1.1.1.205). Catalysed by IMP dehydrogenase: 110611884.
2) Xanthosine 5'-phosphate <=> GMP. ATP + Xanthosine 5'-phosphate + Ammonia <=> AMP + Diphosphate + GMP (R01230, EC 6.3.5.2). Catalysed by GMP synthase (glutamine-hydrolysing): 110609549, 110621422. Alternatively: ATP + Xanthosine 5'-phosphate + L-Glutamine + H2O <=> AMP + Diphosphate + GMP + L-Glutamate (R01231, EC 6.3.5.2). Catalysed by GMP synthase (glutamine-hydrolysing): 110609549, 110621422.
3) GMP <=> GDP. ATP + GMP <=> ADP + GDP (R00332, EC 2.7.4.8). Catalysed by guanylate kinase: 110611949, 110621334, 110623646.
4) GDP <=> GTP. ATP + GDP <=> ADP + GTP (R00330, EC 2.7.4.6). Catalysed by nucleoside-diphosphate kinase: 110605269, 110616370, 110617313, 110619185, 110630920.

## Pyrimidine ribonucleotide biosynthesis, UMP => UDP/UTP,CDP/CTP (module M00052, complete in this genome)
1) UMP <=> UDP. ATP + UMP <=> ADP + UDP (R00158, EC 2.7.4.14, 2.7.4.22). Catalysed by uridylate kinase: 110628762; UMP-CMP kinase: 110599986, 110606700, 110615996, 110631217.
2) UDP <=> UTP. ATP + UDP <=> ADP + UTP (R00156, EC 2.7.4.6). Catalysed by nucleoside-diphosphate kinase: 110605269, 110616370, 110617313, 110619185, 110630920.
3) UTP <=> CTP. ATP + UTP + Ammonia <=> ADP + Orthophosphate + CTP (R00571, EC 6.3.4.2). Catalysed by CTP synthase: 110603917, 110604261, 110611991, 110613041, 110616280. Alternatively: ATP + UTP + L-Glutamine + H2O <=> ADP + Orthophosphate + CTP + L-Glutamate (R00573, EC 6.3.4.2). Catalysed by CTP synthase: 110603917, 110604261, 110611991, 110613041, 110616280.
4) CTP <=> CDP. ATP + CDP <=> ADP + CTP (R00570, EC 2.7.4.6). Catalysed by nucleoside-diphosphate kinase: 110605269, 110616370, 110617313, 110619185, 110630920.

## Flavanone biosynthesis, phenylalanine => naringenin (module M00137, complete in this genome)
1) L-Phenylalanine <=> trans-Cinnamate. Reaction R00697 (110603555, 110613960, 110619505, 110620815, 110622267, 110625014), as in step 1 of module M00039.
2) trans-Cinnamate <=> 4-Coumarate. Reaction R02253 (110606554, 110608744), as in step 2 of module M00039.
3) 4-Coumarate <=> p-Coumaroyl-CoA. Reaction R01616 (110599826, 110604632, 110613764, 110613898, 110616690, 110621415, 110622826, 110622967, 110626457, 110628924, 110630473, 110631250), as in step 4 of module M00039.
